glycolateanerobicNO3 (SBRG/MetPath): Exchange and demand reactions
Organism: Escherichia coli str. K-12 substr. MG1655
323 reactions.

Boundary reactions, extracellular space, leaves the system: (R)-Propane-1,2-diol; (S)-Propane-1,2-diol; 1,4-alpha-D-glucan; 1,5-Diaminopentane; 2',3'-Cyclic AMP; 2',3'-Cyclic CMP; 2',3'-Cyclic GMP; 2',3'-Cyclic UMP; 2,3-diaminopropionate; Meso-2,6-Diaminoheptanedioate; 2-Dehydro-3-deoxy-D-gluconate; 3,4-Dihydroxyphenylacetaldehyde; 3'-AMP; 3'-cmp; 3'-GMP; 3-hydroxycinnamic acid; 3-Hydroxypropanoate; 3-(3-hydroxy-phenyl)propionate; 3'-UMP; 4-Aminobutanoate; 4-Hydroxyphenylacetaldehyde; 5-Dehydro-D-gluconate; 5-Methylthio-D-ribose; L-alanine-D-glutamate; L-alanine-D-glutamate-meso-2,6-diaminoheptanedioate; L-alanine-D-glutamate-meso-2,6-diaminoheptanedioate-D-alanine; L-alanine-L-glutamate; Acetate; Acetoacetate; Acetaldehyde; N-Acetyl-D-galactosamine; N-Acetyl-D-galactosamine 1-phosphate; N-Acetyl-D-glucosamine; N-Acetyl-D-glucosamine 1-phosphate; N-Acetyl-D-mannosamine; N-Acetylmuramate; N-Acetylneuraminate; 4-Amino-4-deoxy-L-arabinose modified core oligosaccharide lipid A; O-Acetyl-L-serine; Adenine; Adenosine; Adenosylcobalamin; Silver; Agmatine; 2-Oxoglutarate; Beta-Alanine; D-Alanine; L-Alanine; D-Alanyl-D-alanine; D-Allose; Allantoin; AMP; N-Acetyl-D-glucosamine(anhydrous)N-Acetylmuramic acid; L-Arabinose; Arbutin; Aerobactin minus Fe3; Aerobactin; L-Arginine; L-Ascorbate; L-Asparagine; Arsenite; L-Aspartate; Biotin; Butyrate (n-C4:0); Butanesulfonate; Cobinamide; Cadmium; Cys-Gly; Choline; N,N'-diacetylchitobiose; Citrate; Chloramphenicol; CMP; Core oligosaccharide lipid A; Core oligosaccharide lipid A diphosphate; Coprogen; Coprogen unloaded (no Fe(III)); L-Carnitine; D-Carnitine; Cytosine; Cu+; Hydrogen cyanide; Cyanate; D-Cysteine; L-Cysteine; Cytidine; Deoxyadenosine; DAMP; Decanoate (n-C10:0); DCMP; Deoxycytidine; Dodecanoate (n-C12:0); DGMP; Deoxyguanosine; Dihydroxyacetone; DIMP; Deoxyinosine; Dimethyl sulfide; Dimethyl sulfoxide; Dopamine; Doxorubicin; DTMP; DUMP; Deoxyuridine; (enterobacterial common antigen)x4 core oligosaccharide lipid A; Phosphoethanolamine KDO(2)-lipid (A); Enterochelin; Ethanolamine; Ethanesulfonate; Ethanol; D-Fructose 6-phosphate; Formaldehyde; Fe(III)dicitrate; Ferric 2,3-dihydroxybenzoylserine; Fe(III)hydroxamate; Fe(III)hydoxamate, unloaded; Ferrichrome; Ferrichrome minus Fe(III); Fe-enterobactin; Ferroxamine; Ferroxamine minus Fe(3); Formate; D-Fructose; Fructoselysine; D-Fructuronate; L-Fucose; Fumarate; Fusidic acid; D-Glucose 1-phosphate; Sn-Glycero-3-phosphocholine; Sn-Glycero-3-phosphoethanolamine; Glycerophosphoglycerol; Sn-Glycero-3-phospho-1-inositol; Glycerophosphoserine; D-Glucose 6-phosphate; D-Galactose; Beta D-Galactose; Alpha-D-Galactose 1-phosphate; D-Galactarate; D-Galactonate; L-Galactonate; Galactitol; D-Galacturonate; D-Glucosamine; D-Glucosamine 6-phosphate; Gamma-butyrobetaine; GDP; D-Gluconate; D-Glucarate; D-Glucuronate.

Boundary reactions, extracellular space, leaves the system: D-Glucuronate 1-phosphate; L-Glutamine; L-Glutamate; Glycine; D-Glyceraldehyde; Glycine betaine; Glycerol; (R)-Glycerate; Glycerol 2-phosphate; Glycerol 3-phosphate; GMP; Guanosine; Oxidized glutathione; Reduced glutathione; GTP; Guanine; H2; Hydrogen peroxide; Hydrogen sulfide; Hepta-acylated core oligosaccharide lipid A (E. coli); Hepta-acylated KDO(2)-lipid (A); Hexadecanoate (n-C16:0); Hexadecenoate (n-C16:1); Hg2+; L-Histidine; L-Homoserine; Hexanoate (n-C6:0); Hypoxanthine; L-Idonate; L-Isoleucine; IMP; Indole; Myo-Inositol; Inosine; Isethionic acid; KDO(2)-lipid IV(A); D-Lactate; L-Lactate; Lactose; L-Leucine; KDO(2)-lipid (A); Cold adapted KDO(2)-lipid (A); Lipoate; L-Lysine; L-Lyxose; D-Malate; L-Malate; Maltose; Maltohexaose; Maltopentaose; Maltotriose; Maltotetraose; D-Mannose; D-Mannose 6-phosphate; 2(alpha-D-Mannosyl)-D-glycerate; Melibiose; Methanol; D-Methionine; L-Methionine; L-methionine-R-sulfoxide; L-Methionine Sulfoxide; Minocycline; Myo-Inositol hexakisphosphate; S-Methyl-L-methionine; D-Mannitol; Methanesulfonate; Nitrous oxide; Nicotinate; NMN; Nitric oxide; Nitrite; Novobiocin; (O16 antigen)x4 core oligosaccharide lipid A; O2; Superoxide anion; Octadecanoate (n-C18:0); Octadecenoate (n-C18:1); Octanoate (n-C8:0); Ornithine; Orotate; Phenylacetaldehyde; Phenethylamine; L-Phenylalanine; Protoheme; (R)-Pantothenate; Propionate (n-C3:0); Propanal; Phenylpropanoate; Phosphonate; L-Proline; L-Prolinylglycine; Psicoselysine; O-Phospho-L-serine; Putrescine; Pyridoxamine; Pyridoxal; Pyridoxine; Pyruvate; Quinate; Alpha-D-Ribose 5-phosphate; Rifampin; D-Ribose; L-Rhamnose; D-Sorbitol; D-Serine; L-Serine; Shikimate; Sulfur dioxide; Sulfite; Spermidine; Succinate; Sucrose; Sulfoacetate; D-tartrate; L-tartrate; Taurine; Thiocyanate; Thiamin; L-Threonine; L-Threonine O-3-phosphate; Thymine; Thymidine; Trimethylamine; Trimethylamine N-oxide; Trehalose; L-Tryptophan; Thiosulfate; Tetradecanoate (n-C14:0); Tetradecenoate (n-C14:1); Tetracycline; Tyramine; L-Tyrosine; Phosphotyrosine; UDP-N-acetyl-D-glucosamine; UDP-N-acetyl-D-galactosamine; UDPglucose; UDPgalactose; UDP-D-glucuronate; UMP; Uracil; Urea; Uridine; L-Valine; Xanthine; Xanthosine 5'-phosphate; Xanthosine; D-Xylose; L-Xylulose.

Boundary reactions, extracellular space, both ways: Calcium; Cob(I)alamin; Chloride; CO2; Co2+; Cu2+; Fe2+; Fe3+; Glycolate; H+; H2O; Potassium; Magnesium; Mn2+; Molybdate; Sodium; Ammonium; Nickel; Nitrate; Phosphate; Selenate; Selenite; Sulfate; Tungstate; Zinc.